2-Oxocarboxylic acid metabolism - Minisyncoccus archaeiphilus
KEGG pathway marw01210
Organism: Minisyncoccus archaeiphilus (Prokaryotes > Bacteria > Bacteria incertae sedis > Minisyncoccus)
Genes are placed on KEGG's reference pathway by orthology. The organism may not use every step.
Only part of this genome's gene assignments is listed here.
Class: Pathway map

2-Oxocarboxylic acids, also called 2-oxo acids and alpha-keto acids, are the most elementary set of metabolites that includes pyruvate (2-oxopropanoate), 2-oxobutanoate, oxaloacetate (2-oxosuccinate) and 2-oxoglutarate. This diagram illustrates the architecture of chain extension and modification reaction modules for 2-oxocarboxylic acids. The chain extension module RM001 is a tricarboxylic pathway where acetyl-CoA derived carbon is used to extend the chain length by one. The chain modification modules RM002 (including RM032) and RM033, together with a reductive amination step (RC00006 or RC00036), generate basic and branched-chain amino acids, respectively. The modification module RM030 is used in the biosynthesis of glucosinolates, a class of plant secondary metabolites, for conversion to oxime followed by addition of thio-glucose moiety. Furthermore, the chain extension from 2-oxoadipate to 2-oxosuberate is followed by coenzyme B biosynthesis in methonogenic archaea.

Reactions:
  Links 2-Oxoglutarate + L-Phenylalanine and L-Glutamate + Phenylpyruvate. L-Phenylalanine + 2-Oxoglutarate <=> Phenylpyruvate + L-Glutamate (R00694, EC 2.6.1.1). Catalysed by aspartate aminotransferase: aspC (MNSC_01920).
  Links 2-Oxoglutarate + L-Tyrosine and L-Glutamate + 3-(4-Hydroxyphenyl)pyruvate. L-Tyrosine + 2-Oxoglutarate <=> 3-(4-Hydroxyphenyl)pyruvate + L-Glutamate (R00734, EC 2.6.1.1). Catalysed by aspartate aminotransferase: aspC.
  2-Oxoglutarate => Succinyl-CoA. 2 Reduced ferredoxin + Succinyl-CoA + CO2 + 2 H+ <=> 2 Oxidized ferredoxin + 2-Oxoglutarate + CoA (R01197, EC 1.2.7.11, 1.2.7.3). Catalysed by 2-oxoglutarate/2-oxoacid ferredoxin oxidoreductase subunit alpha: MNSC_10440; 2-oxoglutarate/2-oxoacid ferredoxin oxidoreductase subunit beta: MNSC_10430.
  Pyruvate => Acetyl-CoA. 2 Reduced ferredoxin + Acetyl-CoA + CO2 + 2 H+ <=> 2 Oxidized ferredoxin + Pyruvate + CoA (R01196, EC 1.2.7.11). Catalysed by 2-oxoglutarate/2-oxoacid ferredoxin oxidoreductase subunit alpha: MNSC_10440; 2-oxoglutarate/2-oxoacid ferredoxin oxidoreductase subunit beta: MNSC_10430.
  Oxaloacetate <=> L-Aspartate. L-Aspartate + 2-Oxoglutarate <=> Oxaloacetate + L-Glutamate (R00355, EC 2.6.1.1). Catalysed by aspartate aminotransferase: aspC.
